Path2Models BMID000000141626: Tetracycline biosynthesis
Organism: Halopiger xanaduensis (strain DSM 18323 / JCM 14033 / SH-6)
1 reaction and 1 gene.
The model assigns no subsystems; reactions are grouped by the KEGG pathway of their KEGG reaction, so a group may be only a fragment of its pathway. Arrows are two-way because the pipeline did not curate directions.

reaction | equation | compartment | EC | gene rule | PMID
MNXR358_i: Acetyl-CoA:carbon-dioxide ligase (ADP-forming) | H(+) + malonyl-CoA(5-) + ADP + phosphate <=> acetyl-CoA(4-) + ATP + bicarbonate | intracellular | 6.4.1.2 | HALXA_RS09880 [Halxa_2696] | -